A KEGG organism pathway
Organism: Flavobacterium sp. SLB02 (Prokaryotes > Bacteria > Bacteroidota > Flavobacterium)
Derived from the reference map by orthology, which does not show that the pathway is active here.
Only part of this genome's gene assignments is listed here.

Reactions
  15-cis-Phytoene => all-trans-Phytofluene. 15-cis-Phytoene + Acceptor <=> all-trans-Phytofluene + Reduced acceptor (R09692, EC 1.3.99.28, 1.3.99.29, 1.3.99.31). Catalysed by phytoene desaturase: crtI (GIY83_24500).
  all-trans-Phytofluene => all-trans-zeta-Carotene. all-trans-Phytofluene + Acceptor <=> all-trans-zeta-Carotene + Reduced acceptor (R04787, EC 1.3.99.28, 1.3.99.29, 1.3.99.31). Catalysed by phytoene desaturase: crtI.
  all-trans-zeta-Carotene => all-trans-Neurosporene. all-trans-zeta-Carotene + Reduced acceptor + Oxygen <=> all-trans-Neurosporene + 2 H2O + Acceptor (R04798, EC 1.3.99.26, 1.3.99.28, 1.3.99.31). Catalysed by phytoene desaturase: crtI.
  all-trans-Neurosporene => Lycopene. all-trans-Neurosporene + Reduced acceptor + Oxygen <=> Lycopene + Acceptor + 2 H2O (R04800, EC 1.3.99.26, 1.3.99.31). Catalysed by phytoene desaturase: crtI.

Name of this pathway: Carotenoid biosynthesis - Flavobacterium sp. SLB02
KEGG pathway flz00906
Class: Metabolism > Metabolism of terpenoids and polyketides
